AGORA2 Escherichia coli 179100: Lipopolysaccharide biosynthesis
Organism: Escherichia coli 179100
30 reactions and 33 genes.

1. 3-deoxy-D-manno-octulosonic-acid 8-phosphate synthease, reversible (KDOPSr), EC 2.5.1.55
   D-Arabinose 5-phosphate + H2O + Phosphoenolpyruvate <=> 3-Deoxy-D-manno-octulosonate 8-phosphate + phosphate  (cytosol)
   Genes: EC179100_RS17765

2. 3-deoxy-manno-octulosonate-8-phosphatase (KDOPP), EC 3.1.3.45
   H2O + 3-Deoxy-D-manno-octulosonate 8-phosphate => 3-Deoxy-D-manno-2-octulosonate + phosphate  (cytosol)
   Genes: EC179100_RS07695

3. 3-deoxy-manno-octulosonate cytidylyltransferase (KDOCT2), EC 2.7.7.38
   CTP + 3-Deoxy-D-manno-2-octulosonate => CMP-3-deoxy-D-manno-octulosonate + Diphosphate  (cytosol)
   Genes: (WP_000011590.1 or EC179100_RS19170) or (WP_000922446.1 or EC179100_RS16975 or EC179100_RS23545)

4. 3-deoxy-D-manno-octulosonic acid transferase (CDOSKT), EC 2.4.99.13
   CMP-3-deoxy-D-manno-octulosonate + KDO-lipid IV(A) <=> CMP + H+ + KDO(2)-lipid IV(A)  (cytosol)

5. Endotoxin Synthesis (lauroyl transferase) (EDTXS1), EC 2.3.1.-
   Dodecanoyl-ACP (n-C12:0ACP) + KDO(2)-lipid IV(A) => acyl carrier protein + KDO(2)-lipid IV(A) with laurate  (cytosol)
   Genes: WP_001504548.1 or EC179100_RS18500 or EC179100_RS14710 or EC179100_RS02375 or EC179100_RS11785

6. Endotoxin Synthesis (myristoyl transferase) (EDTXS2), EC 2.3.1.-
   KDO(2)-lipid IV(A) with laurate + Myristoyl-ACP (n-C14:0ACP) => acyl carrier protein + KDO(2)-lipid (A)  (cytosol)

7. heptosyltransferase I (LPS core synthesis) (HEPT1), EC 2.4.1.-
   ADP-L-glycero-D-manno-heptose + KDO(2)-lipid (A) => ADP + H+ + heptosyl-kdo2-lipidA  (cytosol)
   Genes: EC179100_RS05825

8. heptosyltransferase II (LPS core synthesis) (HEPT2), EC 2.4.1.-
   ADP-L-glycero-D-manno-heptose + heptosyl-kdo2-lipidA => ADP + H+ + heptosyl-heptosyl-kdo2-lipidA  (cytosol)
   Genes: EC179100_RS05830

9. LPS heptose kinase I (LPS core synthesis) (HEPK1), EC 2.7.1.166
   ATP + heptosyl-heptosyl-kdo2-lipidA => ADP + H+ + phospho-heptosyl-heptosyl-kdo2-lipidA  (cytosol)
   Genes: EC179100_RS05800

10. heptosyltransferase III (LPS core synthesis) (HEPT3), EC 2.4.1.-
   ADP-L-glycero-D-manno-heptose + phospho-heptosyl-heptosyl-kdo2-lipidA => ADP + H+ + heptosyl-phospho-heptosyl-heptosyl-kdo2-lipidA  (cytosol)
   Genes: EC179100_RS05790

11. LPS heptose kinase II (LPS core synthesis) (HEPK2), EC 2.7.1.167
   ATP + heptosyl-phospho-heptosyl-heptosyl-kdo2-lipidA => ADP + H+ + phospho-heptosyl-phospho-heptosyl-heptosyl-kdo2-lipidA  (cytosol)
   Genes: EC179100_RS0126490

12. 3-deoxy-D-manno-octulosonic acid transferase III (LPS core biosynthesis) (MOAT3C), EC 2.4.99.12
   CMP-3-deoxy-D-manno-octulosonate + phospho-heptosyl-phospho-heptosyl-heptosyl-kdo2-lipidA => CMP + H+ + kdo-phospho-heptosyl-phospho-heptosyl-heptosyl-kdo2-lipidA  (cytosol)

13. rhamnosyltransferase I (LPS core biosynthesis) (RHAT1), EC 2.4.1.-
   dTDP-L-rhamnose + kdo-phospho-heptosyl-phospho-heptosyl-heptosyl-kdo2-lipidA => dTDP + H+ + inner core oligosaccharide lipid A (E coli)  (cytosol)

14. glucosyltransferase I (LPS core synthesis) (GLCTR1), EC 2.4.1.-
   inner core oligosaccharide lipid A (E coli) + UDPglucose => glucosyl-inner core oligosaccharide lipid A + H+ + UDP  (cytosol)
   Genes: EC179100_RS05795

15. galactosyltransferase I (LPS core synthesis) (GALT1), EC 2.4.1.-
   glucosyl-inner core oligosaccharide lipid A + UDPglucose => galactosyl-glucosyl-inner core oligosaccharide lipid A + H+ + UDP  (cytosol)

16. glucosyltransferase II (LPS core synthesis) (GLCTR2), EC 2.4.1.-
   galactosyl-glucosyl-inner core oligosaccharide lipid A + UDPglucose => glucosyl-galactosyl-glucosyl-inner core oligosaccharide lipid A + H+ + UDP  (cytosol)
   Genes: EC179100_RS05805

17. glucosyltransferase III (LPS core synthesis) (GLCTR3), EC 2.4.1.-
   glucosyl-galactosyl-glucosyl-inner core oligosaccharide lipid A + UDPglucose => glucosyl-glucosyl-galactosyl-glucosyl-inner core oligosaccharide lipid A + H+ + UDP  (cytosol)

18. heptosyltransferase IV (LPS core synthesis) (HEPT4), EC 2.4.1.56
   ADP-L-glycero-D-manno-heptose + glucosyl-glucosyl-galactosyl-glucosyl-inner core oligosaccharide lipid A => ADP + core oligosaccharide lipid A + H+  (cytosol)
   Genes: EC179100_RS05815

19. 3-deoxy-D-manno-octulosonic acid transferase (MOAT), EC 2.4.99.12
   CMP-3-deoxy-D-manno-octulosonate + 2,3,23-Tetrakis(beta-hydroxymyristoyl)-D-glucosaminyl-1,6-beta-D-glucosamine 1,4-bisphosphate => CMP + H+ + KDO-lipid IV(A)  (cytosol)

20. sedoheptulose 7-phosphate isomerase (reversible) (S7PIr), EC 5.3.1.-
   Sedoheptulose 7-phosphate <=> D-Glycero-D-manno-heptose 7-phosphate  (cytosol)

21. D-glycero-D-manno-heptose 7-phosphate kinase (GMHEPK), EC 2.7.1.167, 2.7.7.70
   ATP + D-Glycero-D-manno-heptose 7-phosphate => ADP + D-Glycero-D-manno-heptose 1,7-bisphosphate + H+  (cytosol)

22. D-glycero-D-manno-heptose 1,7-bisphosphate phosphatase (GMHEPPA), EC 3.1.3.82, 3.1.3.83
   D-Glycero-D-manno-heptose 1,7-bisphosphate + H2O => D-Glycero-D-manno-heptose 1-phosphate + phosphate  (cytosol)
   Genes: EC179100_RS0124430 or WP_001307855.1

23. D-glycero-D-manno-hepose 1-phosphate adenyltransferase (GMHEPAT), EC 2.7.1.167, 2.7.7.70
   ATP + D-Glycero-D-manno-heptose 1-phosphate + H+ => ADP-D-glycero-D-manno-heptose + Diphosphate  (cytosol)

24. ADP-D-glycero-D-manno-heptose epimerase (AGMHE), EC 5.1.3.20
   ADP-D-glycero-D-manno-heptose => ADP-L-glycero-D-manno-heptose  (cytosol)
   Genes: EC179100_RS05835 or WP_001437622.1

25. dTDP-4-dehydrorhamnose reductase, reversible (TDPDRRr), EC 1.1.1.133
   dTDP-4-dehydro-6-deoxy-L-mannose(2-) + H+ + NADPH <=> dTDP-L-rhamnose + NADP+  (cytosol)

26. UDP-3-O-acetylglucosamine deacetylase (UHGADA), EC 3.5.1.108
   H2O + UDP-3-O-(3-hydroxytetradecanoyl)-N-acetylglucosamine => Acetate + UDP-3-O-(3-hydroxytetradecanoyl)-D-glucosamine  (cytosol)
   Genes: WP_001479030.1 or EC179100_RS0124410

27. UDP-3-O-(3-hydroxymyristoyl)glucosamine acyltransferase (U23GAAT), EC 2.3.1.191
   (R)-3-Hydroxytetradecanoyl-[acyl-carrier protein] + UDP-3-O-(3-hydroxytetradecanoyl)-D-glucosamine => acyl carrier protein + H+ + UDP-2,3-bis(3-hydroxytetradecanoyl)glucosamine  (cytosol)
   Genes: EC179100_RS14740 or EC179100_RS23525

28. Lipid A disaccaride synthase (LPADSS), EC 2.4.1.182
   2,3-Bis(3-hydroxytetradecanoyl)-beta-D-glucosaminyl 1-phosphate + UDP-2,3-bis(3-hydroxytetradecanoyl)glucosamine => H+ + Lipid A Disaccharide + UDP  (cytosol)
   Genes: EC179100_RS23510 or WP_000139654.1

29. Tetraacyldisaccharide 4kinase (TDSK), EC 2.7.1.130
   ATP + Lipid A Disaccharide => ADP + H+ + 2,3,23-Tetrakis(beta-hydroxymyristoyl)-D-glucosaminyl-1,6-beta-D-glucosamine 1,4-bisphosphate  (cytosol)
   Genes: WP_001454786.1 or EC179100_RS19185

30. UDP-sugar hydrolase (USHD), EC 3.6.1.45
   H2O + UDP-2,3-bis(3-hydroxytetradecanoyl)glucosamine => 2 H+ + 2,3-Bis(3-hydroxytetradecanoyl)-beta-D-glucosaminyl 1-phosphate + UMP  (cytosol)
   Genes: EC179100_RS21975